One subsystem of iPfu, Genome-scale metabolic model of Pyrococcus furiosus Strain DSM 3638 (zhanglab/GEM-iPfu), a genome-scale metabolic model of an organism or community that the file does not name: 8 reactions and 6 genes.

reaction | equation | compartment | EC | gene rule | PMID
AMP phosphorylase (AMPpase) | Phosphate + AMP -> Adenine + D-Ribose 1,5-bisphosphate (R15P) | cytosol | 2.4.2.57 | PF1607 | 23065974
Adenosine phosphorylase (APP) | Phosphate + Adenosine <-> Adenine + alpha-D-Ribose 1-phosphate (R1P) | cytosol | - | PF0016 | 25822915
ADP-dependent ribose-1-phosphate 5-kinase (R1P kinase) | ADP + alpha-D-Ribose 1-phosphate (R1P) -> AMP + D-Ribose 1,5-bisphosphate (R15P) | cytosol | 2.7.1.212 | PF1886 | 25822915
Ribose 1,5-bisphosphate isomerase (R15P isomerase) | D-Ribose 1,5-bisphosphate (R15P) -> D-Ribulose 1,5-bisphosphate (RuBP) | cytosol | 5.3.1.29 | PF0122 | 17303759
Ribulose 1,5-bisphosphate carboxylase (RubisCO), type III | H2O + CO2 + D-Ribulose 1,5-bisphosphate (RuBP) <-> 2 3-Phospho-D-glycerate (3PG) | cytosol | 4.1.1.39 | PF1156 | 17303759
Guanosine phosphorylase (GPP) | Phosphate + Guanosine <-> Guanine + alpha-D-Ribose 1-phosphate (R1P) | cytosol | - | PF0853 | 25822915
CMP phosphorylase (CMPpase) | Phosphate + CMP -> Cytosine + D-Ribose 1,5-bisphosphate (R15P) | cytosol | 2.4.2.57 | PF1607 | 23065974
UMP phosphorylase (UMPpase) | Phosphate + UMP -> Uracil + D-Ribose 1,5-bisphosphate (R15P) | cytosol | 2.4.2.57 | PF1607 | 23065974

Genes: PF1156, PF0122, PF1607, PF1886, PF0016, PF0853

Subsystem: "Central carbon metabolism, Pentose bisphosphate pathway"